EMBL GEMs Mycobacterium tuberculosis H37Rv: Murein Biosynthesis
Organism: Mycobacterium tuberculosis H37Rv
3 reactions and 3 genes.
The model file names no subsystems; reactions are grouped by the subsystem or pathway that their identifiers have in BiGG, VMH, KEGG or MetaCyc, so a group may be only a fragment of its pathway.

- H2O + Two linked disacharide pentapeptide and tetrapeptide murein units (uncrosslinked, middle of chain) -> D-Alanine + Two linked disacharide tetrapeptide murein units (uncrosslinked, middle of chain) in the periplasm. Murein D,D-carboxypeptidase (murein5p4p) (periplasm) (EC 3.4.16.4), encoded by Rv3627c [NP_218144_1].
- 2 Undecaprenyl-diphospho-N-acetylmuramoyl-(N-acetylglucosamine)-L-ala-D-glu-meso-2,6-diaminopimeloyl-D-ala-D-ala [cytosol] -> 2 H+ [cytosol] + 2 Undecaprenyl diphosphate [cytosol] + Two linked disacharide pentapeptide murein units (uncrosslinked, middle of chain) [periplasm]. Murein polymerizing transglycosylase, encoded by ponA1 [YP_177687_1].
- Two linked disacharide pentapeptide murein units (uncrosslinked, middle of chain) -> D-Alanine + Two disacharide linked murein units, pentapeptide crosslinked tetrapeptide (A2pm->D-ala) (middle of chain) in the periplasm. Murein crosslinking transpeptidase 1A:(A2pm->D-ala) (periplasm), encoded by pbpA [NP_214530_1].

Genes: pbpA, Rv3627c, ponA1